# Cardiolipin Biosynthesis CL(12:0/a-13:0/a-17:0/25:0) (PW193587)

Organism: Homo sapiens
Category: Metabolic

## Description
Cardiolipin (CL) is an important component of the inner mitochondrial membrane where it constitutes about 20% of the total lipid composition. It is essential for the optimal function of numerous enzymes that are involved in mitochondrial energy metabolism (Wikipedia). Cardiolipin biosynthesis occurs mainly in the mitochondria, but there also exists an alternative synthesis route for CDP-diacylglycerol that takes place in the endoplasmic reticulum. This second route may supplement this pathway. All membrane-localized enzymes are coloured dark green in the image. First, dihydroxyacetone phosphate (or glycerone phosphate) from glycolysis is used by the cytosolic enzyme glycerol-3-phosphate dehydrogenase [NAD(+)] to synthesize sn-glycerol 3-phosphate. Second, the mitochondrial outer membrane enzyme glycerol-3-phosphate acyltransferase esterifies an acyl-group to the sn-1 position of sn-glycerol 3-phosphate to form 1-acyl-sn-glycerol 3-phosphate (lysophosphatidic acid or LPA). Third, the enzyme 1-acyl-sn-glycerol-3-phosphate acyltransferase converts LPA into phosphatidic acid (PA or 1,2-diacyl-sn-glycerol 3-phosphate) by esterifying an acyl-group to the sn-2 position of the glycerol backbone. PA is then transferred to the inner mitochondrial membrane to continue cardiolipin synthesis. Fourth, magnesium-dependent phosphatidate cytidylyltransferase catalyzes the conversion of PA into CDP-diacylglycerol. Fifth, CDP-diacylglycerol--glycerol-3-phosphate 3-phosphatidyltransferase synthesizes phosphatidylglycerophosphate (PGP). Sixth, phosphatidylglycerophosphatase and protein-tyrosine phosphatase dephosphorylates PGP to form phosphatidylglycerol (PG). Last, cardiolipin synthase catalyzes the synthesis of cardiolipin by transferring a phosphatidyl group from a second CDP-diacylglycerol to PG. It requires a divalent metal cation cofactor.

## References
PMID 16678169, PMID 21173190, PMID 22409430, PMID 16460752